RNA polymerase - Asticcacaulis sp. DW145
KEGG pathway astd03020
Organism: Asticcacaulis sp. DW145 (Prokaryotes > Bacteria > Alphaproteobacteria > Asticcacaulis)
Derived from the reference map by orthology, which does not show that the pathway is active here.
Only part of this genome's gene assignments is listed here.
Class: Genetic Information Processing > Transcription

[Genes]
* ATDW_07690: DNA-directed RNA polymerase subunit alpha [K03040; EC 2.7.7.6]
* rpoB (ATDW_29980): (GenBank) DNA-directed RNA polymerase subunit beta [K03043; EC 2.7.7.6]
* rpoC (ATDW_29970): (GenBank) DNA-directed RNA polymerase subunit beta' [K03046; EC 2.7.7.6]
* ATDW_29710: DNA-directed RNA polymerase subunit omega [K03060; EC 2.7.7.6]
